Folate Metabolism in an organism or community that the file does not name
Subsystem of P2_F2 (Mvgnu/glyclact), a genome-scale metabolic model of an organism or community that the file does not name. It holds 9 reactions and 12 genes.
The model file names no subsystems; reactions are grouped by the subsystem or pathway that their identifiers have in BiGG, VMH, KEGG or MetaCyc, so a group may be only a fragment of its pathway.

1. Glycolaldehyde dehydrogenase (GCALDD), EC 1.2.1.21
   Glycolaldehyde + H2O + NAD+ => Glycolate + 2 H+ + NADH  (cytosol)
   Genes: GBIGEBHN_01098 or GBIGEBHN_04060

2. Aminomethyltransferase (FOMETRi), EC 2.1.2.10
   5-Formyltetrahydrofolate + H+ => H2O + 5,10-Methenyltetrahydrofolate  (cytosol)
   Genes: GBIGEBHN_03002

3. Methenyltetrahydrofolate cyclohydrolase (MTHFC), EC 1.5.1.15, 3.5.4.9
   H2O + 5,10-Methenyltetrahydrofolate <=> 10-Formyltetrahydrofolate + H+  (cytosol)
   Genes: GBIGEBHN_01861

4. Formyltetrahydrofolate deformylase (FTHFD), EC 3.5.1.10
   10-Formyltetrahydrofolate + H2O => Formate + H+ + 5,6,7,8-Tetrahydrofolate  (cytosol)
   Genes: GBIGEBHN_03549

5. Glycine Cleavage System (GLYCL), EC 1.4.4.2, 1.8.1.4, 2.1.2.10
   Glycine + NAD+ + 5,6,7,8-Tetrahydrofolate => CO2 + 5,10-Methylenetetrahydrofolate + NADH + Ammonium  (cytosol)
   Genes: GBIGEBHN_00947 and GBIGEBHN_03009 and GBIGEBHN_03010 and GBIGEBHN_03408

6. Methylenetetrahydrofolate dehydrogenase (NADP) (MTHFD), EC 1.5.1.5
   5,10-Methylenetetrahydrofolate + NADP+ <=> 5,10-Methenyltetrahydrofolate + NADPH  (cytosol)
   Genes: GBIGEBHN_01861

7. Tetrahydrofolate aminomethyltransferase (THFAT), EC 2.1.2.10
   H2O + 5,10-Methenyltetrahydrofolate => 5-Formyltetrahydrofolate + H+  (cytosol)
   Genes: GBIGEBHN_01287

8. Methylenetetrahydrofolate dehydrogenase  NAD (MTHFD2i), EC 1.5.1.15
   5,10-Methylenetetrahydrofolate + NAD+ => 5,10-Methenyltetrahydrofolate + NADH  (cytosol)
   Genes: GBIGEBHN_01444

9. 5,10-methylenetetrahydrofolate reductase (NADH) (MTHFR2), EC 1.5.1.20
   2 H+ + 5,10-Methylenetetrahydrofolate + NADH => 5-Methyltetrahydrofolate + NAD+  (cytosol)
   Genes: GBIGEBHN_01370